Terpenoid backbone biosynthesis in Haemophilus influenzae R2866
Subsystem of 262728.6 (emmamglass/PATHGENN), a genome-scale metabolic model of Haemophilus influenzae R2866. It holds 10 reactions and 9 genes.
The model file names no subsystems; reactions are grouped by the subsystem or pathway that their identifiers have in BiGG, VMH, KEGG or MetaCyc, so a group may be only a fragment of its pathway.
Gene identifiers with a prefix, such as hiz:R2866_1803, appear to be sequence matches in KEGG and can belong to other species.

reaction | equation | compartment | EC | gene rule | PMID
rxn28646_c: 2-C-methyl-D-erythritol 2,4-cyclodiphosphate synthase | 2-C-methyl-D-erythritol2-4-cyclodiphosphate + CMP => 2-phospho-4--cytidine5-diphospho-2-C-methyl-D-erythritol | cytosol | 4.6.1.12 | hiz:R2866_1803 | -
rxn27525_c: Cdp-Me Kinase | 4--cytidine5-diphospho-2-C-methyl-D-erythritol + ATP <=> ADP + H+ + 2-phospho-4--cytidine5-diphospho-2-C-methyl-D-erythritol | cytosol | 2.7.1.148 | hif:HIBPF_10090 | -
rxn32619_c: (E)-4-hydroxy-3-methylbut-2-en-1-yl-diphosphate:oxidized ferredoxin | 2 Reducedferredoxin + 2 H+ + 2-C-methyl-D-erythritol2-4-cyclodiphosphate <=> 2 Oxidizedferredoxin + H2O + 1-Hydroxy-2-methyl-2-butenyl 4-diphosphate | cytosol | 1.17.7.1 | hiz:R2866_0207 | -
rxn26481_c: (E)-4-hydroxy-3-methylbut-2-en-1-yl diphosphate reductase | 1-Hydroxy-2-methyl-2-butenyl 4-diphosphate + NADH + H+ => H2O + NAD + DMAPP | cytosol | 1.17.1.2 | hip:CGSHiEE_06935 or sth:STH1670 | -
rxn38135_c: (2E,6E)-farnesyl diphosphate synthetase | DMAPP + Isopentenyldiphosphate => PPi + H+ + Geranyldiphosphate | cytosol | 2.5.1.1 | hiz:R2866_0950 | -
rxn38104_c: (2E,6E)-farnesyl diphosphate synthase | Isopentenyldiphosphate + Geranyldiphosphate => Farnesyldiphosphate + PPi + H+ | cytosol | 2.5.1.10 | hiz:R2866_0950 | -
rxn09037_c: (2E,6E)-Farnesyl-Diphosphate:Isopentenyl-Diphosphate Farnesyltranstransferase (Adding 5 Isopentenyl Units) | 5 Isopentenyldiphosphate + Farnesyldiphosphate => Farnesylfarnesylgeraniol + 5 PPi + 5 H+ | cytosol | 2.5.1.90 | hin:HI0881 | -
rxn19956_c: (E)-4-hydroxy-3-methylbut-2-en-1-yl diphosphate reductase | NADPH + H+ + 1-Hydroxy-2-methyl-2-butenyl 4-diphosphate => H2O + NADP + Isopentenyldiphosphate | cytosol | 1.17.1.2 | hip:CGSHiEE_06935 or sth:STH1670 | -
rxn32376_c: Di-Trans,Poly-Cis-Decaprenyl-Diphosphate:Isopentenyl-Diphosphate | trans,trans,cis-Geranylgeranyl diphosphate + 7 Isopentenyldiphosphate => Bactoprenyl diphosphate + 7 PPi + 7 H+ | cytosol | 2.5.1.31 | hiz:R2866_1463 | -
rxn19646_c: 1-Deoxy-D-xylulose-5-phosphate isomeroreductase | 2-C-methyl-D-erythritol4-phosphate + NADP <=> NADPH + H+ + 1-deoxy-D-xylulose5-phosphate | cytosol | 1.1.1.267 | hiz:R2866_1586 | -